One subsystem of GCA_002222615.2 (dienerlab/2026_strain_course), a genome-scale metabolic model of an organism or community that the file does not name: 5 reactions and 1 gene.

1. GTP 7,8-8,9-dihydrolase, EC 3.5.4.16
   H2O + GTP -> 2 H+ + Formate + 7,8-Dihydroneopterin 3'-triphosphate  (cytosol)
   Genes: CP022412_2_1241

2. formamidopyrimidine nucleoside triphosphate amidohydrolase, EC 3.5.4.16
   H2O + Formamidopyrimidine nucleoside triphosphate <-> H+ + Formate + 2,5-Diaminopyrimidine nucleoside triphosphate  (cytosol)
   Genes: CP022412_2_1241

3. 2,5-Diaminopyrimidine nucleoside triphosphate mutase, EC 3.5.4.16
   2,5-Diaminopyrimidine nucleoside triphosphate <-> 2,5-Diamino-6-(5'-triphosphoryl-3',4'-trihydroxy-2'-oxopentyl)- amino-4-oxopyrimidine  (cytosol)
   Genes: CP022412_2_1241

4. 2-Amino-4-hydroxy-6-(erythro-1,2,3-trihydroxypropyl) dihydropteridine triphosphate hydrolase, EC 3.5.4.16
   2,5-Diamino-6-(5'-triphosphoryl-3',4'-trihydroxy-2'-oxopentyl)- amino-4-oxopyrimidine -> H2O + 7,8-Dihydroneopterin 3'-triphosphate  (cytosol)
   Genes: CP022412_2_1241

5. GTP 8,9-hydrolase, EC 3.5.4.16
   H2O + GTP -> H+ + Formamidopyrimidine nucleoside triphosphate  (cytosol)
   Genes: CP022412_2_1241

Subsystem: 6-hydroxymethyl-dihydropterin diphosphate biosynthesis IV (Plasmodium)